Amino Acid Metabolism in an organism or community that the file does not name
Subsystem of NP_bin_60_pep (JianfengLiu1/Biohydrogen_GEMs_iMeta), a genome-scale metabolic model of an organism or community that the file does not name. It holds 31 reactions and 4 genes.
The model file names no subsystems; reactions are grouped by the subsystem or pathway that their identifiers have in BiGG, VMH, KEGG or MetaCyc, so a group may be only a fragment of its pathway.

1. Acetylglutamate kinase
   N-Acetyl-L-glutamate + ATP => N-Acetyl-L-glutamyl 5-phosphate + ADP  (cytosol)

2. Aminopeptidase
   Gly asn L + H2O <=> L-Asparagine + Glycine  (cytosol)
   Genes: NP_bin_60_GM001995

3. Aminopeptidase
   Gly asp L + H2O <=> L-Aspartate + Glycine  (cytosol)
   Genes: NP_bin_60_GM001995

4. Aminopeptidase
   Ala L asp L + H2O <=> L-Alanine + L-Aspartate  (cytosol)
   Genes: NP_bin_60_GM001995

5. L-alanine dehydrogenase, EC 1.4.1.1
   L-Alanine + H2O + NAD+ => H+ + NADH + Ammonium + Pyruvate  (cytosol)
   Genes: NP_bin_60_GM000676
   Rhea 18405, 18406; KEGG R00396; MetaNetX MNXR95687

6. Aminopeptidase
   Ala-Gln + H2O <=> L-Alanine + L-Glutamine  (cytosol)
   Genes: NP_bin_60_GM001995

7. Aminopeptidase
   H2O + H+ + Met L ala L C8H16N2O3S <=> L-Alanine + L-Methionine  (cytosol)
   Genes: NP_bin_60_GM001995

8. Aminopeptidase
   Ala-L-Thr-L + H2O <=> L-Alanine + L-Threonine  (cytosol)
   Genes: NP_bin_60_GM001995

9. Aminopeptidase
   L-alanylglycine + H2O <=> L-Alanine + Glycine  (cytosol)
   Genes: NP_bin_60_GM001995

10. Aminopeptidase
   Ala L glu L + H2O <=> L-Alanine + L-Glutamate  (cytosol)
   Genes: NP_bin_60_GM001995

11. Aminopeptidase
   Ala-Leu + H2O <=> L-Alanine + L-Leucine  (cytosol)
   Genes: NP_bin_60_GM001995

12. Aminopeptidase
   Ala-His + H2O <=> L-Alanine + L-Histidine  (cytosol)
   Genes: NP_bin_60_GM001995

13. Gly-Leu aminopeptidase
   Gly-Leu + H2O <=> Glycine + L-Leucine + H+  (cytosol)
   Genes: NP_bin_60_GM001995

14. Aminopeptidase
   Gly-Gln + H2O <=> L-Glutamine + Glycine  (cytosol)
   Genes: NP_bin_60_GM001995

15. Aminopeptidase
   Gly glu L + H2O <=> L-Glutamate + Glycine  (cytosol)
   Genes: NP_bin_60_GM001995

16. Aminopeptidase
   Gly-Met + H2O <=> Glycine + L-Methionine  (cytosol)
   Genes: NP_bin_60_GM001995

17. Gly-Cys aminopeptidase
   Gly-Cys + H2O <=> L-Cysteine + Glycine + H+  (cytosol)
   Genes: NP_bin_60_GM001995

18. Gly-Phe aminopeptidase
   Gly-Phe + H2O <=> Glycine + L-Phenylalanine + H+  (cytosol)
   Genes: NP_bin_60_GM001995

19. Gly-Try aminopeptidase
   Gly-Tyr + H2O <=> Glycine + L-Tyrosine + H+  (cytosol)
   Genes: NP_bin_60_GM001995

20. Argininosuccinate synthase, reversible
   L-Aspartate + ATP + L-Citrulline => AMP + N(omega)-(L-Arginino)succinate + Diphosphate  (cytosol)

21. Aminopeptidase
   Gly pro L C7H12N2O3 + H2O => Glycine + H+ + L-Proline  (cytosol)
   Genes: NP_bin_60_GM001995

22. Aminopeptidase
   H2O + Lysine-glutamine-glycine tripeptide => L-Glutamate + Glycine + L-Lysine  (cytosol)
   Genes: NP_bin_60_GM001995

23. Aminopeptidase
   Glycine-glycine-glutamine tripeptide + H2O => L-Glutamine + 2 Glycine  (cytosol)
   Genes: NP_bin_60_GM001995

24. Aminopeptidase
   H2O + Serine-glutamine-glycine tripeptide => L-Glutamate + Glycine + L-Serine  (cytosol)
   Genes: NP_bin_60_GM001995

25. 3-deoxy-D-arabino-heptulosonate 7-phosphate synthetase
   D-Erythrose 4-phosphate + H2O + Phosphoenolpyruvate => 2-Dehydro-3-deoxy-D-arabino-heptonate 7-phosphate + Phosphate  (cytosol)
   Genes: NP_bin_60_GM000529

26. Ornithine carbamoyltransferase
   Carbamoyl phosphate + Ornithine <=> L-Citrulline + H+ + Phosphate  (cytosol)
   Genes: NP_bin_60_GM001535

27. Phosphoserine:homoserine phosphotransferase
   L-Homoserine + O-Phospho-L-serine => O-Phospho-L-homoserine + L-Serine  (cytosol)
   MetaNetX MNXR104599

28. 3-isopropylmalate dehydrogenase
   3-Carboxy-2-hydroxy-4-methylpentanoate + NAD+ => (2S)-2-isopropyl-3-oxosuccinate + H+ + NADH  (cytosol)

29. (2S)-2-isopropyl-3-oxosuccinate decarboxylation (spontaneous)
   (2S)-2-isopropyl-3-oxosuccinate + H+ => 4-Methyl-2-oxopentanoate + CO2  (cytosol)

30. Phenylpyruvate oxidation chemical
   O2 + Phenylpyruvate => Benzaldehyde + H+ + Oxalate  (cytosol)

31. Phosphoribosyl-ATP pyrophosphatase
   H2O + 1-(5-Phosphoribosyl)-ATP => Diphosphate + 1-(5-Phosphoribosyl)-AMP  (cytosol)

Genes: NP_bin_60_GM000676, NP_bin_60_GM001995, NP_bin_60_GM000529, NP_bin_60_GM001535